Microbial metabolism in diverse environments - Verrucomicrobia bacterium S94 (part 2 of 2)
KEGG pathway vbs01120
Organism: Verrucomicrobia bacterium S94 (Prokaryotes > Bacteria > Verrucomicrobiota > unclassified Verrucomicrobia)
Genes are placed on KEGG's reference pathway by orthology. The organism may not use every step.

Further reactions
- D-Fructose 6-phosphate <=> D-Fructose 1,6-bisphosphate. ATP + D-Fructose 6-phosphate <=> ADP + D-Fructose 1,6-bisphosphate (R00756, EC 2.7.1.11). Catalysed by 6-phosphofructokinase 1: EGM51_13735, EGM51_16775; ATP-dependent phosphofructokinase / diphosphate-dependent phosphofructokinase: EGM51_06525.
- (Z)-But-2-ene-1,2,3-tricarboxylate <=> (2S,3R)-3-Hydroxybutane-1,2,3-tricarboxylate. (2S,3R)-3-Hydroxybutane-1,2,3-tricarboxylate <=> (Z)-But-2-ene-1,2,3-tricarboxylate + H2O (R04425, EC 4.2.1.99). Catalysed by aconitate hydratase 2 / 2-methylisocitrate dehydratase: acnB.
- Nitric oxide <=> Nitrous oxide. 2 Nitric oxide + 2 Ferrocytochrome c + 2 H+ <=> Nitrous oxide + 2 Ferricytochrome c + H2O (R00294, EC 1.7.2.5). Catalysed by nitric oxide reductase subunit B: EGM51_12685.
- Acetylene <=> Ethylene. Acetylene + Reduced ferredoxin + 2 H+ + ATP + H2O <=> Ethylene + Oxidized ferredoxin + ADP + Orthophosphate (R05496, EC 1.18.6.1). Catalysed by nitrogenase molybdenum-iron protein alpha chain: nifD (EGM51_12130); nitrogenase iron protein NifH: nifH (EGM51_12115); nitrogenase molybdenum-iron protein beta chain: nifK (EGM51_12135).
- Glycolaldehyde <=> Glycolate. Glycolaldehyde + NAD+ + H2O <=> Glycolate + NADH + H+ (R01333, EC 1.2.1.21). Catalysed by lactaldehyde dehydrogenase / glycolaldehyde dehydrogenase: EGM51_00110, aldA (EGM51_00280).
- Pyruvate <=> Phosphoenolpyruvate. ATP + Pyruvate <=> ADP + Phosphoenolpyruvate (R00200, EC 2.7.1.40). Catalysed by pyruvate kinase: pyk (EGM51_13570).
- Pyruvate <=> Acetyl-CoA. Pyruvate + CoA + NAD+ <=> Acetyl-CoA + CO2 + NADH + H+ (R00209, EC 1.2.1.104). Catalysed by pyruvate dehydrogenase E1 component: aceE (EGM51_02975); dihydrolipoyl dehydrogenase: lpdA (EGM51_09055); pyruvate dehydrogenase E2 component (dihydrolipoyllysine-residue acetyltransferase): EGM51_02980.
- Pyruvate <=> Acetyl-CoA. Acetyl-CoA + Formate <=> CoA + Pyruvate (R00212, EC 2.3.1.54). Catalysed by formate C-acetyltransferase: pflB (EGM51_00590).
- Succinate semialdehyde <=> Succinate. Succinate semialdehyde + NAD+ + H2O <=> Succinate + NADH + H+ (R00713, EC 1.2.1.16). Catalysed by succinate-semialdehyde dehydrogenase / glutarate-semialdehyde dehydrogenase: EGM51_06120.
- Succinate semialdehyde <=> Succinate. Succinate semialdehyde + NADP+ + H2O <=> Succinate + NADPH + H+ (R00714, EC 1.2.1.16, 1.2.1.79). Catalysed by succinate-semialdehyde dehydrogenase / glutarate-semialdehyde dehydrogenase: EGM51_06120.
- Oxaloacetate <=> Phosphoenolpyruvate. GTP + Oxaloacetate <=> GDP + Phosphoenolpyruvate + CO2 (R00431, EC 4.1.1.32). Catalysed by phosphoenolpyruvate carboxykinase (GTP): EGM51_04330.
- Oxaloacetate <=> Phosphoenolpyruvate. ITP + Oxaloacetate <=> IDP + Phosphoenolpyruvate + CO2 (R00726, EC 4.1.1.32). Catalysed by phosphoenolpyruvate carboxykinase (GTP): EGM51_04330.
- L-Glutamate <=> L-Glutamine. 2 L-Glutamate + NADP+ <=> L-Glutamine + 2-Oxoglutarate + NADPH + H+ (R00114, EC 1.4.1.13). Catalysed by glutamate synthase (NADPH) large chain: gltB; glutamate synthase (NADPH) small chain: gltA, EGM51_13410.
- L-Glutamate <=> 2-Oxoglutarate. L-Glutamate + NAD+ + H2O <=> 2-Oxoglutarate + Ammonia + NADH + H+ (R00243, EC 1.4.1.3). Catalysed by glutamate dehydrogenase (NAD(P)+): EGM51_04095.
- 2-Oxoglutarate <=> Succinyl-CoA. 2-Oxoglutarate + CoA + NAD+ <=> Succinyl-CoA + CO2 + NADH + H+ (R08549, EC 1.2.1.105). Catalysed by dihydrolipoyl dehydrogenase: lpdA.
- 4-Aminobutanoate <=> Succinate semialdehyde. 4-Aminobutanoate + 2-Oxoglutarate <=> Succinate semialdehyde + L-Glutamate (R01648, EC 2.6.1.19). Catalysed by 4-aminobutyrate aminotransferase: EGM51_16920.
- L-Glutamate <=> L-Glutamyl-tRNA(Glu). tRNA(Glu) + L-Glutamate + ATP <=> L-Glutamyl-tRNA(Glu) + Diphosphate + AMP (R05578, EC 6.1.1.17). Catalysed by glutamyl-tRNA synthetase: gltX (EGM51_10790), EGM51_11675.
- L-Glutamyl-tRNA(Glu) <=> (S)-4-Amino-5-oxopentanoate. L-Glutamyl-tRNA(Glu) + NADPH + H+ <=> (S)-4-Amino-5-oxopentanoate + tRNA(Glu) + NADP+ (R04109, EC 1.2.1.70). Catalysed by glutamyl-tRNA reductase: EGM51_18030.
- (S)-4-Amino-5-oxopentanoate <=> 5-Aminolevulinate. 5-Aminolevulinate <=> (S)-4-Amino-5-oxopentanoate (R02272, EC 5.4.3.8). Catalysed by glutamate-1-semialdehyde 2,1-aminomutase: hemL (EGM51_16260).
- 5-Aminolevulinate <=> Porphobilinogen. 2 5-Aminolevulinate <=> Porphobilinogen + 2 H2O (R00036, EC 4.2.1.24). Catalysed by porphobilinogen synthase: hemB (EGM51_16330).
- Hydroxymethylbilane <=> Uroporphyrinogen III. Hydroxymethylbilane <=> Uroporphyrinogen III + H2O (R03165, EC 4.2.1.75). Catalysed by uroporphyrinogen III methyltransferase / synthase: cobA (EGM51_18025).
- Uroporphyrinogen III <=> Precorrin 2. 2 S-Adenosyl-L-methionine + Uroporphyrinogen III <=> 2 S-Adenosyl-L-homocysteine + Precorrin 2 (R03194, EC 2.1.1.107). Catalysed by uroporphyrinogen III methyltransferase / synthase: cobA.
- 3-Phospho-D-glycerate <=> 3-Phosphonooxypyruvate. 3-Phospho-D-glycerate + NAD+ <=> 3-Phosphonooxypyruvate + NADH + H+ (R01513, EC 1.1.1.95). Catalysed by D-3-phosphoglycerate dehydrogenase / 2-oxoglutarate reductase: EGM51_11430.
- D-Fructose 6-phosphate <=> D-Fructose 1,6-bisphosphate. Diphosphate + D-Fructose 6-phosphate <=> Orthophosphate + D-Fructose 1,6-bisphosphate (R00764, EC 2.7.1.90). Catalysed by ATP-dependent phosphofructokinase / diphosphate-dependent phosphofructokinase: EGM51_06525.
- D-Ribose 5-phosphate <=> 5-Phospho-alpha-D-ribose 1-diphosphate. ATP + D-Ribose 5-phosphate <=> AMP + 5-Phospho-alpha-D-ribose 1-diphosphate (R01049, EC 2.7.6.1). Catalysed by ribose-phosphate pyrophosphokinase: EGM51_17115.
- Glutaconyl-1-CoA <=> Crotonoyl-CoA. Glutaconyl-1-CoA <=> Crotonoyl-CoA + CO2 (R03028, EC 1.3.8.6, 7.2.4.5). Catalysed by carboxybiotin decarboxylase: EGM51_02330.
- L-Serine <=> O-Acetyl-L-serine. L-Serine + Acetyl-CoA <=> O-Acetyl-L-serine + CoA (R00586, EC 2.3.1.30). Catalysed by serine O-acetyltransferase: EGM51_10040.
- Hydrogen sulfide + O-Acetyl-L-serine <=> Acetate + L-Cysteine. O-Acetyl-L-serine + Hydrogen sulfide <=> L-Cysteine + Acetate (R00897, EC 2.5.1.47). Catalysed by cysteine synthase: cysK (EGM51_03815).
- L-Serine <=> 5,10-Methylenetetrahydromethanopterin. L-Serine + 5,6,7,8-Tetrahydromethanopterin <=> 5,10-Methylenetetrahydromethanopterin + Glycine + H2O (R09099, EC 2.1.2.1). Catalysed by glycine hydroxymethyltransferase: rpiB.
- 2-Phospho-D-glycerate <=> 3-Phospho-D-glycerate (R01518, EC 5.4.2.12). Catalysed by 2,3-bisphosphoglycerate-independent phosphoglycerate mutase: EGM51_03375, EGM51_07170; 2,3-bisphosphoglycerate-independent phosphoglycerate mutase: EGM51_17035.
- alpha-D-Glucose 6-phosphate <=> beta-D-Fructose 6-phosphate (R02740, EC 5.3.1.9). Catalysed by glucose-6-phosphate isomerase: EGM51_03780.
- Toluate <=> cis-1,2-Dihydroxy-4-methylcyclohexa-3,5-diene-1-carboxylate. Toluate + Oxygen + NADPH + H+ <=> cis-1,2-Dihydroxy-4-methylcyclohexa-3,5-diene-1-carboxylate + NADP+ (R05291, EC 1.14.12.-). Catalysed by benzoate/toluate 1,2-dioxygenase reductase component: EGM51_01895.
- 4-Hydroxybenzoate <=> Phenol. 4-Hydroxybenzoate <=> Phenol + CO2 (R01238, EC 4.1.1.61). Catalysed by flavin prenyltransferase: EGM51_09625.
- Benzoate <=> (1R,6S)-1,6-Dihydroxycyclohexa-2,4-diene-1-carboxylate. Benzoate + NADPH + H+ + Oxygen <=> (1R,6S)-1,6-Dihydroxycyclohexa-2,4-diene-1-carboxylate + NADP+ (R05622, EC 1.14.12.10). Catalysed by benzoate/toluate 1,2-dioxygenase reductase component: EGM51_01895.
- Formylmethanofuran <=> Formate. Formylmethanofuran + H2O <=> Formate + Methanofuran (R08060, EC 1.2.7.12). Catalysed by formylmethanofuran dehydrogenase subunit E: EGM51_16175.
- Methylamine <=> N-Methyl-L-glutamate. Methylamine + L-Glutamate <=> Ammonia + N-Methyl-L-glutamate (R01586, EC 2.1.1.21). Catalysed by methylamine---glutamate N-methyltransferase subunit C: EGM51_17550.
- 4-Cresol <=> 4-Hydroxybenzaldehyde. 4-Cresol + 4 Oxidized azurin + H2O <=> 4-Hydroxybenzaldehyde + 4 Reduced azurin + 4 H+ (R02675, EC 1.17.9.1). Catalysed by 4-cresol dehydrogenase (hydroxylating) flavoprotein subunit: EGM51_13795.
- L-Aspartate 4-semialdehyde <=> (2S,4S)-4-Hydroxy-2,3,4,5-tetrahydrodipicolinate. L-Aspartate 4-semialdehyde + Pyruvate <=> (2S,4S)-4-Hydroxy-2,3,4,5-tetrahydrodipicolinate + H2O (R10147, EC 4.3.3.7). Catalysed by 4-hydroxy-tetrahydrodipicolinate synthase: EGM51_11365.
- Urea <=> HCO3- + Ammonia. Urea + 2 H2O <=> HCO3- + 2 Ammonia (R13420, EC 3.5.1.5). Catalysed by urease subunit alpha: ureC (EGM51_14570); urease subunit gamma/beta: ureA (EGM51_14575).
- Ammonia <=> L-Glutamine. ATP + L-Glutamate + Ammonia <=> ADP + Orthophosphate + L-Glutamine (R00253, EC 6.3.1.2). Catalysed by glutamine synthetase: EGM51_10875.
- 3'-Phosphoadenylyl sulfate <=> Adenylyl sulfate. 3'-Phosphoadenylyl sulfate + H2O <=> Adenylyl sulfate + Orthophosphate (R00508, EC 3.1.3.7). Catalysed by 3'(2'), 5'-bisphosphate nucleotidase: cysQ (EGM51_08085).
- O-Succinyl-L-homoserine + Hydrogen sulfide <=> L-Homocysteine + Succinate (R01288, EC 2.5.1.48). Catalysed by cystathionine gamma-synthase: EGM51_16965.
- Hydrogen sulfide <=> Sulfite. Sulfite + 3 NADH + 3 H+ <=> Hydrogen sulfide + 3 NAD+ + 3 H2O (R10146). Catalysed by anaerobic sulfite reductase subunit C: EGM51_14265.
- Nitrogen <=> Ammonia. 16 ATP + Nitrogen + 8 Reduced ferredoxin + 8 H+ + 16 H2O <=> 16 Orthophosphate + 16 ADP + 8 Oxidized ferredoxin + 2 Ammonia + Hydrogen (R05185, EC 1.18.6.1). Catalysed by nitrogenase molybdenum-iron protein alpha chain: nifD; nitrogenase iron protein NifH: nifH; nitrogenase molybdenum-iron protein beta chain: nifK.
- Thiosulfate <=> Sulfite. Thiosulfate + Cyanide ion <=> Sulfite + Thiocyanate (R01931, EC 2.8.1.1). Catalysed by thiosulfate sulfurtransferase: EGM51_02925.
- D-Glucose 1-phosphate <=> UDP-glucose. UTP + D-Glucose 1-phosphate <=> Diphosphate + UDP-glucose (R00289, EC 2.7.7.64). Catalysed by UDP-sugar pyrophosphorylase: EGM51_17175.
- UDP-glucose <=> UDP-glucuronate. UDP-glucose + H2O + 2 NAD+ <=> UDP-glucuronate + 2 NADH + 2 H+ (R00286, EC 1.1.1.22). Catalysed by UDPglucose 6-dehydrogenase: EGM51_00020.
- (R)-Lactate <=> Pyruvate. (R)-Lactate + NAD+ <=> Pyruvate + NADH + H+ (R00704, EC 1.1.1.28). Catalysed by D-lactate dehydrogenase: EGM51_17500.
- Ethanol <=> Acetaldehyde. Ethanol + NADP+ <=> Acetaldehyde + NADPH + H+ (R00746, EC 1.1.1.2). Catalysed by alcohol dehydrogenase (NADP+): EGM51_07885.
- D-Fructose 1-phosphate <=> Glycerone phosphate. D-Fructose 1-phosphate <=> Glycerone phosphate + D-Glyceraldehyde (R02568, EC 4.1.2.13). Catalysed by fructose-bisphosphate aldolase, class II: EGM51_06160, fbaA.
- D-Glucose 1-phosphate <=> alpha-D-Glucose. D-Glucose 1-phosphate + H2O <=> alpha-D-Glucose + Orthophosphate (R00947, EC 3.1.3.10). Catalysed by glucose-1-phosphatase: EGM51_08450.
- alpha-D-Glucose <=> beta-D-Glucose (R01602, EC 5.1.3.3). Catalysed by aldose 1-epimerase: EGM51_03230, EGM51_11965, EGM51_15645.
- beta-D-Glucose <=> beta-D-Glucose 6-phosphate. ATP + beta-D-Glucose <=> ADP + beta-D-Glucose 6-phosphate (R01600, EC 2.7.1.1). Catalysed by hexokinase: EGM51_09285, EGM51_09290.
- alpha-D-Glucose <=> alpha-D-Glucose 6-phosphate. ATP + alpha-D-Glucose <=> ADP + alpha-D-Glucose 6-phosphate (R01786, EC 2.7.1.1). Catalysed by hexokinase: EGM51_09285, EGM51_09290.
- D-Glucose 1-phosphate <=> alpha-D-Glucose 6-phosphate (R00959, EC 5.4.2.2). Catalysed by phosphoglucomutase: EGM51_16480.
- 2,4,6/3,5-Pentahydroxycyclohexanone <=> 3D-3,5/4-Trihydroxycyclohexane-1,2-dione. 2,4,6/3,5-Pentahydroxycyclohexanone <=> 3D-3,5/4-Trihydroxycyclohexane-1,2-dione + H2O (R02782, EC 4.2.1.44). Catalysed by inosose dehydratase: EGM51_15875.
- Benzoyl phosphate <=> Benzoate. Benzoyl phosphate + H2O <=> Benzoate + Orthophosphate (R01421, EC 3.6.1.7). Catalysed by acylphosphatase: EGM51_05680.
- D-Glucuronate 1-phosphate <=> UDP-glucuronate. UTP + D-Glucuronate 1-phosphate <=> Diphosphate + UDP-glucuronate (R01381, EC 2.7.7.64). Catalysed by UDP-sugar pyrophosphorylase: EGM51_17175.
- D-Glucuronate <=> D-Fructuronate (R01482, EC 5.3.1.12). Catalysed by glucuronate isomerase: uxaC.
- Pyridoxamine <=> Pyridoxal. Pyridoxamine + H2O + Oxygen <=> Pyridoxal + Ammonia + Hydrogen peroxide (R01710, EC 1.4.3.5). Catalysed by pyridoxamine 5'-phosphate oxidase: pdxH (EGM51_12765).
- Pyridoxine <=> Pyridoxal. Pyridoxine + Oxygen <=> Pyridoxal + Hydrogen peroxide (R01711, EC 1.4.3.5). Catalysed by pyridoxamine 5'-phosphate oxidase: pdxH.
- L-Homoserine <=> L-Aspartate 4-semialdehyde. L-Homoserine + NAD+ <=> L-Aspartate 4-semialdehyde + NADH + H+ (R01773, EC 1.1.1.3). Catalysed by homoserine dehydrogenase: EGM51_02465.
- L-Homoserine <=> L-Aspartate 4-semialdehyde. L-Homoserine + NADP+ <=> L-Aspartate 4-semialdehyde + NADPH + H+ (R01775, EC 1.1.1.3). Catalysed by homoserine dehydrogenase: EGM51_02465.
- L-Homoserine <=> O-Succinyl-L-homoserine. Succinyl-CoA + L-Homoserine <=> CoA + O-Succinyl-L-homoserine (R01777, EC 2.3.1.46). Catalysed by homoserine O-succinyltransferase/O-acetyltransferase: metA (EGM51_14520).
- (S)-Lactaldehyde <=> (S)-Lactate. (S)-Lactaldehyde + NAD+ + H2O <=> (S)-Lactate + NADH + H+ (R01446, EC 1.2.1.22). Catalysed by lactaldehyde dehydrogenase / glycolaldehyde dehydrogenase: EGM51_00110, aldA.
- 6-Hydroxyhexanoic acid <=> Adipate semialdehyde. 6-Hydroxyhexanoic acid + NADP+ <=> Adipate semialdehyde + NADPH + H+ (R05231, EC 1.1.1.2). Catalysed by alcohol dehydrogenase (NADP+): EGM51_07885.
- LL-2,6-Diaminoheptanedioate <=> meso-2,6-Diaminoheptanedioate (R02735, EC 5.1.1.7). Catalysed by diaminopimelate epimerase: EGM51_02340.
- meso-2,6-Diaminoheptanedioate <=> L-Lysine. meso-2,6-Diaminoheptanedioate <=> L-Lysine + CO2 (R00451, EC 4.1.1.20). Catalysed by diaminopimelate decarboxylase: EGM51_11370.
- D-Fructose <=> D-Fructose 1-phosphate. Protein N(pi)-phospho-L-histidine + D-Fructose <=> Protein histidine + D-Fructose 1-phosphate (R03232, EC 2.7.1.202). Catalysed by fructose PTS system EIIBC or EIIC component: EGM51_02245, EGM51_12745.
- O-Phospho-L-serine <=> 3-Phosphonooxypyruvate. O-Phospho-L-serine + 2-Oxoglutarate <=> 3-Phosphonooxypyruvate + L-Glutamate (R04173, EC 2.6.1.52). Catalysed by phosphoserine aminotransferase: serC (EGM51_17655).
- 2,3,4,5-Tetrahydrodipicolinate <=> (2S,4S)-4-Hydroxy-2,3,4,5-tetrahydrodipicolinate. 2,3,4,5-Tetrahydrodipicolinate + NAD+ + H2O <=> (2S,4S)-4-Hydroxy-2,3,4,5-tetrahydrodipicolinate + NADH + H+ (R04198, EC 1.17.1.8). Catalysed by 4-hydroxy-tetrahydrodipicolinate reductase: EGM51_11360.
- 2,3,4,5-Tetrahydrodipicolinate <=> (2S,4S)-4-Hydroxy-2,3,4,5-tetrahydrodipicolinate. 2,3,4,5-Tetrahydrodipicolinate + NADP+ + H2O <=> (2S,4S)-4-Hydroxy-2,3,4,5-tetrahydrodipicolinate + NADPH + H+ (R04199, EC 1.17.1.8). Catalysed by 4-hydroxy-tetrahydrodipicolinate reductase: EGM51_11360.
- N-Succinyl-LL-2,6-diaminoheptanedioate <=> N-Succinyl-2-L-amino-6-oxoheptanedioate. N-Succinyl-LL-2,6-diaminoheptanedioate + 2-Oxoglutarate <=> N-Succinyl-2-L-amino-6-oxoheptanedioate + L-Glutamate (R04475, EC 2.6.1.17). Catalysed by acetylornithine/N-succinyldiaminopimelate aminotransferase: EGM51_11385.
- Chloroacetic acid <=> Glycolate. Chloroacetic acid + H2O <=> Glycolate + Hydrochloric acid (R05287, EC 3.8.1.2). Catalysed by 2-haloacid dehalogenase: EGM51_09525.
- Phenylpropanoate <=> cis-3-(Carboxy-ethyl)-3,5-cyclo-hexadiene-1,2-diol. Phenylpropanoate + Oxygen + NADH + H+ <=> cis-3-(Carboxy-ethyl)-3,5-cyclo-hexadiene-1,2-diol + NAD+ (R06782, EC 1.14.12.19). Catalysed by 3-phenylpropionate/trans-cinnamate dioxygenase ferredoxin component: EGM51_17720.
- Urea-1-carboxylate <=> CO2. Urea-1-carboxylate + H2O <=> 2 CO2 + 2 Ammonia (R00005, EC 3.5.1.54). Catalysed by allophanate hydrolase: atzF (EGM51_16875).
- D-Mannonate <=> 2-Dehydro-3-deoxy-D-gluconate. D-Mannonate <=> 2-Dehydro-3-deoxy-D-gluconate + H2O (R05606, EC 4.2.1.8). Catalysed by mannonate dehydratase: uxuA (EGM51_06230), EGM51_09730.
- Trinitrotoluene <=> 4-Hydroxylamino-2,6-dinitrotoluene. Trinitrotoluene + 2 NADPH + 2 H+ <=> 4-Hydroxylamino-2,6-dinitrotoluene + 2 NADP+ + H2O (R08014, EC 1.-.-.-). Catalysed by nitroreductase / dihydropteridine reductase: nfsB (EGM51_16585).
- Trinitrotoluene <=> 4-Hydroxylamino-2,6-dinitrotoluene. Trinitrotoluene + 2 NADH + 2 H+ <=> 4-Hydroxylamino-2,6-dinitrotoluene + 2 NAD+ + H2O (R08017, EC 1.-.-.-). Catalysed by nitroreductase / dihydropteridine reductase: nfsB.
- Trinitrotoluene <=> 2-Hydroxylamino-4,6-dinitrotoluene. Trinitrotoluene + 2 NADH + 2 H+ <=> 2-Hydroxylamino-4,6-dinitrotoluene + 2 NAD+ + H2O (R08042, EC 1.-.-.-). Catalysed by nitroreductase / dihydropteridine reductase: nfsB.
- 2-Fluorobenzoate <=> 2-Fluorocyclohexadiene-cis,cis-1,2-diol-1-carboxylate. 2-Fluorobenzoate + NADH + H+ + Oxygen <=> 2-Fluorocyclohexadiene-cis,cis-1,2-diol-1-carboxylate + NAD+ (R08100, EC 1.14.12.10). Catalysed by benzoate/toluate 1,2-dioxygenase reductase component: EGM51_01895.
- 2-Fluorobenzoate <=> 6-Fluorocyclohexadiene-cis,cis-1,2-diol-1-carboxylate. 2-Fluorobenzoate + NADH + H+ + Oxygen <=> 6-Fluorocyclohexadiene-cis,cis-1,2-diol-1-carboxylate + NAD+ (R08101, EC 1.14.12.10). Catalysed by benzoate/toluate 1,2-dioxygenase reductase component: EGM51_01895.
- 3-Fluorobenzoate <=> 3-Fluorocyclohexadiene-cis,cis-1,2-diol-1-carboxylate. 3-Fluorobenzoate + NADH + Oxygen + H+ <=> 3-Fluorocyclohexadiene-cis,cis-1,2-diol-1-carboxylate + NAD+ (R08108, EC 1.14.12.10). Catalysed by benzoate/toluate 1,2-dioxygenase reductase component: EGM51_01895.
- 3-Fluorobenzoate <=> 5-Fluorocyclohexadiene-cis,cis-1,2-diol-1-carboxylate. 3-Fluorobenzoate + NADH + H+ + Oxygen <=> 5-Fluorocyclohexadiene-cis,cis-1,2-diol-1-carboxylate + NAD+ (R08109, EC 1.14.12.10). Catalysed by benzoate/toluate 1,2-dioxygenase reductase component: EGM51_01895.
- 4-Fluorobenzoate <=> 4-Fluorocyclohexadiene-cis,cis-1,2-diol-1-carboxylate. 4-Fluorobenzoate + NADH + H+ + Oxygen <=> 4-Fluorocyclohexadiene-cis,cis-1,2-diol-1-carboxylate + NAD+ (R08110, EC 1.14.12.10). Catalysed by benzoate/toluate 1,2-dioxygenase reductase component: EGM51_01895.
- 2,4-Dimethylphenol <=> 4-Hydroxy-3-methylbenzaldehyde. 2,4-Dimethylphenol + 4 Oxidized azurin + H2O <=> 4-Hydroxy-3-methylbenzaldehyde + 4 Reduced azurin + 4 H+ (R11194, EC 1.17.9.1). Catalysed by 4-cresol dehydrogenase (hydroxylating) flavoprotein subunit: EGM51_13795.

Other genes on the map
- EGM51_11980: 5-dehydro-4-deoxy-D-glucuronate isomerase [K01815; EC 5.3.1.17]
- EGM51_07875: L-fucose mutarotase [K02431; EC 5.1.3.29]

Modules complete in this genome
- Ectoine biosynthesis, aspartate => ectoine (M00033)
- Pentose phosphate pathway, oxidative phase, glucose-6P => ribulose-5P (M00006)
- Assimilatory sulfate reduction, sulfate => H2S (M00176)
- Phosphate acetyltransferase-acetate kinase pathway, acetyl-CoA => acetate (M00579)
- CAM (Crassulacean acid metabolism), dark (M00168)
- Nitrogen fixation, nitrogen => ammonia (M00175)
